One subsystem of Path2Models BMID000000140547, a genome-scale metabolic model of Prosthecochloris aestuarii (strain DSM 271 / SK 413): 6 reactions and 8 genes.
The model assigns no subsystems; reactions are grouped by the KEGG pathway of their KEGG reaction, so a group may be only a fragment of its pathway. Arrows are two-way because the pipeline did not curate directions.

1. D-glyceraldehyde-3-phosphate aldose-ketose-isomerase, EC 5.3.1.1
   glycerone phosphate <=> D-glyceraldehyde 3-phosphate  (intracellular)
   Genes: Paes_1562 or MetaCyc_GHUT_1607_MONOMER
   KEGG R01015

2. 1D-myo-Inositol 3-phosphate phosphohydrolase, EC 3.1.3.25
   H2O + 1D-myo-inositol 3-phosphate(2-) <=> myo-inositol + phosphate  (intracellular)
   Genes: Paes_0500 or Paes_1542
   KEGG R01187

3. 1D-myo-Inositol 4-phosphate phosphohydrolase, EC 3.1.3.25
   H2O + 1D-myo-inositol 4-phosphate(2-) <=> myo-inositol + phosphate  (intracellular)
   Genes: Paes_0500 or Paes_1542
   KEGG R01186

4. 1D-myo-Inositol 1-phosphate phosphohydrolase, EC 3.1.3.25
   H2O + 1D-myo-inositol 1-phosphate(2-) <=> myo-inositol + phosphate  (intracellular)
   Genes: Paes_0500 or Paes_1542 or MetaCyc_GHUT_517_MONOMER or MetaCyc_GHUT_1587_MONOMER
   KEGG R01185

5. myo-Inositol-hexakisphosphate 3-phosphohydrolase, EC 3.1.3.62, 3.1.3.8
   H2O + 1D-myo-inositol hexakisphosphate <=> 1D-myo-inositol 1,2,4,5,6-pentakisphosphate(10-) + phosphate  (intracellular)
   Genes: Paes_0101 or MetaCyc_GHUT_102_MONOMER
   KEGG R03371

6. myo-inositol-hexakisphosphate 4-phosphohydrolase, EC 3.1.3.26, 3.1.3.62
   H2O + 1D-myo-inositol hexakisphosphate <=> 1D-myo-inositol 1,2,3,5,6-pentakisphosphate(10-) + phosphate  (intracellular)
   Genes: MetaCyc_GHUT_102_MONOMER
   KEGG R03372

Subsystem: Inositol phosphate metabolism